Alanine and Aspartate Metabolism in an organism or community that the file does not name
Subsystem of CS_bin_20_pep (JianfengLiu1/Biohydrogen_GEMs_iMeta), a genome-scale metabolic model of an organism or community that the file does not name. It holds 6 reactions and 5 genes.
The model file names no subsystems; reactions are grouped by the subsystem or pathway that their identifiers have in BiGG, VMH, KEGG or MetaCyc, so a group may be only a fragment of its pathway.

1. L-alanine transaminase (ALATA_L), EC 2.6.1.2
   2-Oxoglutarate + L-Alanine ⇌ L-Glutamate + Pyruvate  (cytosol)
   Genes: CS_bin_20_GM000089 or CS_bin_20_GM001380

2. Aspartate transaminase (ASPTA), EC 2.6.1.1
   2-Oxoglutarate + L-Aspartate ⇌ L-Glutamate + Oxaloacetate  (cytosol)
   Genes: CS_bin_20_GM000918

3. Alanine racemase (ALAR), EC 5.1.1.1
   L-Alanine ⇌ D-Alanine  (cytosol)

4. L-asparaginase (ASNN), EC 3.5.1.1, 3.5.1.38, 3.5.5.4
   L-Asparagine + H2O → L-Aspartate + Ammonium  (cytosol)
   Genes: CS_bin_20_GM001738

5. Asparagine synthase (glutamine-hydrolysing) (ASNS1), EC 6.3.5.4
   L-Aspartate + ATP + L-Glutamine + H2O → AMP + L-Asparagine + L-Glutamate + H+ + Diphosphate  (cytosol)
   Genes: CS_bin_20_GM000232 or CS_bin_20_GM001738

6. Asparagine synthetase (ASNS3)
   L-Aspartate + ATP + Ammonia → ADP + L-Asparagine + Phosphate  (cytosol)